1343.68 (emmamglass/ProbioticsAndWomensHealth): Alanine, aspartate and glutamate metabolism
Organism: Streptococcus vestibularis
16 reactions and 20 genes.
The model file names no subsystems; reactions are grouped by the subsystem or pathway that their identifiers have in BiGG, VMH, KEGG or MetaCyc, so a group may be only a fragment of its pathway.
Gene identifiers with a prefix, such as stj:SALIVA_0444, appear to be sequence matches in KEGG and can belong to other species.

1. 2-Oxoglutaramate amidohydrolase, EC 3.5.1.-, 3.5.1.111, 3.5.1.3
   2-Oxoglutaramate + H2O <-> NH3 + 2-Oxoglutarate  (cytosol)
   Genes: stj:SALIVA_0444

2. ALT, EC 2.6.1.2
   2-Oxoglutarate + L-Alanine <-> Pyruvate + L-Glutamate  (cytosol)
   Genes: lrn:CMV25_06685 or ste:STER_1600

3. Glucosamine--Fructose-6-Phosphate Aminotransferase (Isomerizing), EC 2.6.1.16
   D-fructose-6-phosphate + L-Glutamine <-> L-Glutamate + D-Glucosamine phosphate  (cytosol)
   Genes: stf:Ssal_00983

4. Glutamate-Ammonia Ligase, EC 6.3.1.2
   ATP + NH3 + L-Glutamate -> ADP + Phosphate + L-Glutamine + H+  (cytosol)
   Genes: ssr:SALIVB_1911

5. GLUN, EC 3.5.1.2, 3.5.1.38, 6.3.5.4
   H2O + L-Glutamine -> NH3 + L-Glutamate  (cytosol)
   Genes: stj:SALIVA_0507 or strs:SSAL8618_02830 or stek:AXG53_09090 or haxi:HAALTHF_04080n

6. GOGAT, EC 1.4.1.13
   NADP + 2 L-Glutamate <-> NADPH + 2-Oxoglutarate + L-Glutamine + H+  (cytosol)
   Genes: cah:CAETHG_1580

7. Glutamate Dehydrogenase 2, EC 1.4.1.3, 1.4.1.4
   H2O + NADP + L-Glutamate <-> NADPH + NH3 + 2-Oxoglutarate + H+  (cytosol)
   Genes: cah:CAETHG_1580 or ssr:SALIVB_0424

8. 2-oxoglutarate-glutamate aminotransferase, EC 2.6.1.1
   2-Oxoglutarate + L-Aspartate <-> L-Glutamate + Oxaloacetate  (cytosol)
   Genes: nbv:T478_0471

9. 2-Oxosuccinamate amidohydrolase, EC 3.5.1.-, 3.5.1.3
   H2O + 2-Oxosuccinamate <-> NH3 + Oxaloacetate  (cytosol)
   Genes: stj:SALIVA_0444

10. AS, EC 6.3.5.4
   H2O + ATP + L-Aspartate + L-Glutamine -> PPi + AMP + L-Glutamate + 2 H+ + L-Asparagine  (cytosol)
   Genes: ssv:SSU98_0918

11. ASNN, EC 3.5.1.1, 3.5.1.38
   L-Asparagine + H2O -> NH3 + L-Aspartate  (cytosol)
   Genes: lec:LGMK_02530 or ssah:HSISS4_01625

12. L-Aspartate ammonia-lyase, EC 3.5.1.38, 4.3.1.1
   L-Aspartate <-> NH3 + Fumarate  (cytosol)
   Genes: nev:NTE_00759

13. 2-(Nomega-L-arginino)succinate arginine-lyase (fumarate-forming), EC 4.3.2.1
   L-Argininosuccinate <-> L-Arginine + Fumarate  (cytosol)
   Genes: strs:SSAL8618_09265

14. ARGSS, EC 6.3.4.5
   ATP + L-Aspartate + Citrulline -> L-Argininosuccinate + PPi + AMP + 2 H+  (cytosol)
   Genes: stj:SALIVA_1881

15. L-Aspartate:ammonia ligase (AMP-forming), EC 6.3.1.1, 6.3.5.4
   ATP + NH3 + L-Aspartate -> PPi + AMP + 2 H+ + L-Asparagine  (cytosol)
   Genes: ssr:SALIVB_0381

16. L-Asparagine:2-oxo-acid aminotransferase, EC 2.6.1.14
   2-Oxo acid + L-Asparagine <-> 2-Oxosuccinamate + L-Amino acid  (cytosol)
   Genes: stl:stu0817